One subsystem of AGORA2 Escherichia coli ATCC 8739, a genome-scale metabolic model of Escherichia coli ATCC 8739, version 2.01: 11 reactions and 24 genes.

reaction | equation | compartment | EC | gene rule | PMID
Alanyl Aminopeptidase (Cys-Gly) | L-cysteinylglycine + H2O → L-cysteine + Glycine | cytosol | 3.4.11.1, 3.4.11.2, 3.4.11.23, 3.4.13.-, 3.4.13.18 | (WP_001018194.1 or ECOLC_RS18765) or ECOLC_RS20185 or ECOLC_RS06910 or ECOLC_RS14315 or ECOLC_RS17970 or ECOLC_RS15105 or (ECOLC_RS06205 or WP_000133580.1) or (ECOLC_RS20080 or ECOLC_RS15105) | -
Gamma-Glutamylcysteine Synthetase | ATP + L-cysteine + L-glutamate → ADP + gamma-L-Glutamyl-L-cysteine + H+ + phosphate | cytosol | 6.3.2.2 | WP_001130654.1 or ECOLC_RS05455 or WP_000611804.1 | -
Glutathione Synthetase | ATP + gamma-L-Glutamyl-L-cysteine + Glycine → ADP + Reduced glutathione + H+ + phosphate | cytosol | 6.3.2.3 | WP_000593273.1 or ECOLC_RS04080 | -
Glutathione: 15-HPETE oxidoreductase | 15(S)-HPETE(1-) + 2 Reduced glutathione ⇌ Oxidized glutathione + H2O + (15S)-15-Hydroxy-5,8,11-cis-13-trans-eicosatetraenoate | cytosol | - | ECOLC_RS10325 or WP_001154178.1 | -
glutathione disulfide reductase | 2 Reduced glutathione + NADP+ ⇌ Oxidized glutathione + H+ + NADPH | cytosol | 1.8.1.7 | WP_000160812.1 or ECOLC_RS01145 | -
Glutathione Peroxidase | 2 Reduced glutathione + Hydrogen peroxide → Oxidized glutathione + 2 H2O | cytosol | 1.11.1.9 | (ECOLC_RS10325 or WP_001154178.1) or (ECOLC_RS10325 or WP_001154178.1) | -
5-Oxoproline Amidohydrolase (ATP-Hydrolysing) (Ir) | 5-oxoprolinate + ATP + 2 H2O → ADP + L-glutamate + H+ + phosphate | cytosol | 3.5.2.9 | ECOLC_RS04130 or WP_000105566.1 | -
(5-Glutamyl)-peptide:amino-acid 5-glutamyltransferase | L-3-Cyanoalanine + L-glutamate + H+ ⇌ gamma-Glutamyl-beta-cyanoalanine + H2O | cytosol | 2.3.2.2 | ECOLC_RS01435 or WP_000595084.1 | -
(5-Glutamyl)-peptide:amino-acid 5-glutamyltransferase | L-3-Cyanoalanine + L-glutamate + 2 H+ → gamma-Glutamyl-3-aminopropiononitrile + CO2 + H2O | cytosol | 2.3.2.2 | ECOLC_RS01435 or WP_000595084.1 | -
Gamma-glutamyltransferase | L-cysteinylglycine + L-glutamate → Reduced glutathione + H2O | cytosol | 2.3.2.2 | ECOLC_RS01435 or WP_000595084.1 | -
trypanothione:hydroperoxide oxidoreductase | N1,N8-Bis(glutathionyl)spermidine + Hydroperoxide ⇌ H2O + ROH + Trypanothione disulfide | cytosol | - | WP_001068682.1 | -

Genes: ECOLC_RS01435, WP_000595084.1, WP_001018194.1, ECOLC_RS18765, ECOLC_RS20185, ECOLC_RS06910, ECOLC_RS14315, ECOLC_RS17970, ECOLC_RS15105, ECOLC_RS06205, WP_000133580.1, ECOLC_RS20080, WP_001130654.1, ECOLC_RS05455, WP_000611804.1, ECOLC_RS10325, WP_001154178.1, WP_000160812.1, ECOLC_RS01145, WP_000593273.1, ECOLC_RS04080, ECOLC_RS04130, WP_000105566.1, WP_001068682.1

Subsystem: Glutathione metabolism